Arginine and proline metabolism in Escherichia coli 83972
Subsystem of Escherichia_16 (cgj-tang/MAMBO_MCMC_run), a genome-scale metabolic model of Escherichia coli 83972. It holds 34 reactions and 43 genes.
The model file names no subsystems; reactions are grouped by the subsystem or pathway that their identifiers have in BiGG, VMH, KEGG or MetaCyc, so a group may be only a fragment of its pathway.

reaction | equation | compartment | EC | gene rule | PMID
rxn02090_c0: Creatinine iminohydrolase | H2O + H+ + Creatinine ⇌ NH3 + N-Methylhydantoin | cytosol_0 | 3.5.4.1, 3.5.4.21 | fig|525281.3.peg.145 | -
rxn01635_c0: 1-Pyrroline-4-hydroxy-2-carboxylate aminohydrolase (decyclizing) | NH3 + 2,5-Dioxopentanoate → H2O + H+ + 1-Pyrroline-4-hydroxy-2-carboxylate | cytosol_0 | 3.5.4.22 | fig|525281.3.peg.2495 | -
rxn05127_c0: gamma-glutamyl-gamma aminobutyric acid dehydrogenase | H2O + NADP + gamma-glutamyl-gamma-butyraldehyde → NADPH + 2 H+ + gamma-Glutamyl-GABA | cytosol_0 | 1.2.1.- | fig|525281.3.peg.2873 | -
rxn00395_c0: L-Arginine iminohydrolase | H2O + L-Arginine → NH3 + Citrulline | cytosol_0 | 3.5.3.6 | (fig|525281.3.peg.1613) or (fig|525281.3.peg.1613) | -
rxn09188_c0: Proline dehydrogenase | FAD + L-Proline ⇌ FADH2 + 1-Pyrroline-5-carboxylate | cytosol_0 | 1.5.99.8 | fig|525281.3.peg.1949 | -
rxn00931_c0: L-Proline:NADP+ 5-oxidoreductase | NADP + L-Proline ⇌ NADPH + 2 H+ + 1-Pyrroline-5-carboxylate | cytosol_0 | 1.5.1.2 | fig|525281.3.peg.2526 | -
rxn00929_c0: L-Proline:NAD+ 5-oxidoreductase | NAD + L-Proline ⇌ NADH + 2 H+ + 1-Pyrroline-5-carboxylate | cytosol_0 | 1.5.1.2 | fig|525281.3.peg.2526 | -
rxn01637_c0: N2-Acetyl-L-ornithine:2-oxoglutarate aminotransferase | 2-Oxoglutarate + N-Acetylornithine ⇌ L-Glutamate + 2-Acetamido-5-oxopentanoate | cytosol_0 | 2.6.1.11 | fig|525281.3.peg.2790 | -
rxn02944_c0: N2-succinyl-L-ornithine:2-oxoglutarate 5-aminotransferase | 2-Oxoglutarate + N2-Succinyl-L-ornithine ⇌ L-Glutamate + N-Succinyl-L-glutamate 5-semialdehyde | cytosol_0 | 2.6.1.13, 2.6.1.81 | fig|525281.3.peg.754 | -
rxn00179_c0: ATP:L-glutamate 5-phosphotransferase | ATP + L-Glutamate ⇌ ADP + L-Glutamyl 5-phosphate | cytosol_0 | 2.7.2.11 | (fig|525281.3.peg.2645) or (fig|525281.3.peg.3644) | -
rxn02373_c0: L glutamate 5 semialdehyde NADP 5 oxidoreductase phosphorylating | NADPH + H+ + L-Glutamyl 5-phosphate → NADP + Phosphate + L-Glutamate5-semialdehyde | cytosol_0 | 1.2.1.41 | fig|525281.3.peg.2644 | -
rxn02374_c0: L-glutamate 5-semialdehyde dehydratase (spontaneous) | L-Glutamate5-semialdehyde → H2O + H+ + 1-Pyrroline-5-carboxylate | cytosol_0 | - | unknown gene | -
rxn00183_c0: L-Glutamate 5-semialdehyde:NAD+ oxidoreductase | H2O + NAD + L-Glutamate5-semialdehyde → NADH + L-Glutamate + 2 H+ | cytosol_0 | 1.2.1.88, 1.5.1.12 | fig|525281.3.peg.1949 | -
rxn00192_c0: Acetyl-CoA:L-glutamate N-acetyltransferase | Acetyl-CoA + L-Glutamate → CoA + H+ + N-Acetyl-L-glutamate | cytosol_0 | 2.3.1.1 | fig|525281.3.peg.4575 | -
rxn01917_c0: ATP:N-acetyl-L-glutamate 5-phosphotransferase | ATP + N-Acetyl-L-glutamate ⇌ ADP + n-acetylglutamyl-phosphate | cytosol_0 | 2.7.2.8 | (fig|525281.3.peg.3325) or (fig|525281.3.peg.3325) | -
rxn02465_c0: N acetyl L glutamate 5 semialdehyde NADP 5 oxidoreductase phosphrylating | NADPH + H+ + n-acetylglutamyl-phosphate → NADP + Phosphate + 2-Acetamido-5-oxopentanoate | cytosol_0 | 1.2.1.38 | fig|525281.3.peg.3326 | -
rxn00856_c0: putrescine:2-oxoglutarate aminotransferase | 2-Oxoglutarate + Putrescine ⇌ L-Glutamate + 4-Aminobutanal | cytosol_0 | 2.6.1.29, 2.6.1.82 | fig|525281.3.peg.3604 | -
rxn00291_c0: N-succinyl-L-glutamate amidohydrolase | H2O + N-Succinyl-L-glutamate ⇌ L-Glutamate + Succinate | cytosol_0 | 3.5.1.96 | (fig|525281.3.peg.758) or (fig|525281.3.peg.758) | -
rxn01851_c0: 4-aminobutanal:NAD+ 1-oxidoreductase | H2O + NAD + 4-Aminobutanal → NADH + 2 H+ + GABA | cytosol_0 | 1.2.1.-, 1.2.1.19, 1.2.1.3 | (fig|525281.3.peg.27) or (fig|525281.3.peg.2873) or (fig|525281.3.peg.53) | -
rxn01462_c0: 4-Guanidinobutanoate amidinohydrolase | H2O + 4-Guanidinobutanoate ⇌ Urea + GABA | cytosol_0 | 3.5.3.7 | fig|525281.3.peg.2558 | -
rxn01461_c0: L Arginine 4 aminobutanoate amidinotransferase | L-Arginine + GABA ⇌ Ornithine + 4-Guanidinobutanoate | cytosol_0 | 2.1.4.1 | (fig|525281.3.peg.2128) or (fig|525281.3.peg.1266) or (fig|525281.3.peg.3337) or (fig|525281.3.peg.4244) | -
rxn00470_c0: L ornithine carboxy lyase putrescine forming | Ornithine + H+ → CO2 + Putrescine | cytosol_0 | 4.1.1.17 | ((fig|525281.3.peg.4711) or (fig|525281.3.peg.2251)) or (fig|525281.3.peg.4595) | -
rxn00469_c0: N2-Acetyl-L-ornithine amidohydrolase | H2O + N-Acetylornithine ⇌ Acetate + Ornithine | cytosol_0 | 3.5.1.14, 3.5.1.16 | (fig|525281.3.peg.3327) or ((fig|525281.3.peg.2418) or (fig|525281.3.peg.1010)) | -
rxn01019_c0: Carbamoyl-phosphate:L-ornithine carbamoyltransferase | Ornithine + Carbamoylphosphate → Phosphate + H+ + Citrulline | cytosol_0 | 2.1.3.3 | (fig|525281.3.peg.1610) or (fig|525281.3.peg.1615) | -
rxn03422_c0: N-succinyl-L-glutamate 5-semialdehyde:NAD+ oxidoreductase | H2O + NAD + N-Succinyl-L-glutamate 5-semialdehyde → NADH + 2 H+ + N-Succinyl-L-glutamate | cytosol_0 | 1.2.1.-, 1.2.1.71 | fig|525281.3.peg.756 | -
rxn02275_c0: 4-Guanidinobutanamide amidohydrolase | H2O + 4-Guanidinobutanamide → NH3 + 4-Guanidinobutanoate | cytosol_0 | 3.5.1.4 | fig|525281.3.peg.2663 | -
rxn00405_c0: L arginine carboxy lyase agmatine forming | L-Arginine + H+ → CO2 + Agmatine | cytosol_0 | 4.1.1.19 | (fig|525281.3.peg.1751) or (fig|525281.3.peg.4684) | -
rxn00858_c0: Agmatine amidinohydrolase | H2O + Agmatine → Urea + Putrescine | cytosol_0 | 3.5.3.11 | fig|525281.3.peg.4682 | -
rxn00601_c0: succinyl-CoA:L-arginine N2-succinyltransferase | L-Arginine + Succinyl-CoA → CoA + H+ + N2-Succinyl-L-arginine | cytosol_0 | 2.3.1.109 | fig|525281.3.peg.755 | -
rxn02927_c0: N2-succinyl-L-arginine iminohydrolase (decarboxylating) | 2 H2O + 2 H+ + N2-Succinyl-L-arginine → CO2 + 2 NH3 + N2-Succinyl-L-ornithine | cytosol_0 | 2.6.1.69, 3.5.3.23 | (fig|525281.3.peg.757) or (fig|525281.3.peg.1613) | -
rxn05012_c0: carbamoyl-phosphate:N2-acetyl-L-ornithine carbamoyltransferase | Carbamoylphosphate + N-Acetylornithine → Phosphate + H+ + N-Acetyl-L-citrulline | cytosol_0 | 2.1.3.9 | (fig|525281.3.peg.4245) or (fig|525281.3.peg.4844) or (fig|525281.3.peg.4680) | -
rxn02359_c0: trans 4 Hydroxy L proline acceptor oxidoreductase | FAD + trans-4-Hydroxy-L-proline ⇌ FADH2 + 3-Hydroxy-L-1-pyrroline-5-carboxylate | cytosol_0 | 1.5.-.- | fig|525281.3.peg.1949 | -
rxn05126_c0: rxn05126 | H2O + NAD + gamma-glutamyl-gamma-butyraldehyde → NADH + 2 H+ + gamma-Glutamyl-GABA | cytosol_0 | 1.2.1.- | fig|525281.3.peg.2873 | -
rxn00002_c0: Urea-1-carboxylate amidohydrolase | H2O + 3 H+ + Allophanate → 2 CO2 + 2 NH3 | cytosol_0 | 3.5.1.54 | (fig|525281.3.peg.2237) and (fig|525281.3.peg.2238) | -

Genes: fig|525281.3.peg.754, fig|525281.3.peg.2645, fig|525281.3.peg.3644, fig|525281.3.peg.4575, fig|525281.3.peg.145, fig|525281.3.peg.4711, fig|525281.3.peg.2251, fig|525281.3.peg.4595, fig|525281.3.peg.2495, fig|525281.3.peg.2873, fig|525281.3.peg.1613, fig|525281.3.peg.1949, fig|525281.3.peg.2790, fig|525281.3.peg.2663, fig|525281.3.peg.3604, fig|525281.3.peg.1751, fig|525281.3.peg.4684, fig|525281.3.peg.2558, fig|525281.3.peg.755, fig|525281.3.peg.3325, fig|525281.3.peg.2526, fig|525281.3.peg.4245, fig|525281.3.peg.4844, fig|525281.3.peg.4680, fig|525281.3.peg.756, fig|525281.3.peg.3327, fig|525281.3.peg.2418, fig|525281.3.peg.1010, fig|525281.3.peg.4682, fig|525281.3.peg.2128, fig|525281.3.peg.1266, fig|525281.3.peg.3337, fig|525281.3.peg.4244, fig|525281.3.peg.758, fig|525281.3.peg.27, fig|525281.3.peg.53, fig|525281.3.peg.757, fig|525281.3.peg.2644, fig|525281.3.peg.3326, fig|525281.3.peg.2237, fig|525281.3.peg.2238, fig|525281.3.peg.1610, fig|525281.3.peg.1615